cis-vaccenate biosynthesis in an organism that the file does not name
Subsystem of Halo_GEM_v2 (Halo-GEM), a genome-scale metabolic model of an organism that the file does not name. It holds 5 reactions and 5 genes.

1. 3-oxo-cis-vaccenoyl-[acp] synthase, EC 2.3.1.179
   Malonyl-[acyl-carrier protein] + H+ + O-(S-9Z-hexadecenoylpantetheine-4'-phosphoryl)-L-serine residue => 3-oxo-cis-vaccenoyl-ACPs + Acyl carrier protein + CO2  (cytosol)
   Genes: TD01GL002265

2. 3-oxo-cis-vaccenoyl-[acp] reductase, EC 1.1.1.100
   3-oxo-cis-vaccenoyl-ACPs + Nicotinamide adenine dinucleotide phosphate - reduced + H+ => Nicotinamide adenine dinucleotide phosphate + (R)-3-hydroxy-cis-vacc-11-enoyl-[acp]  (cytosol)
   Genes: TD01GL002267

3. 3-hydroxy cis vaccenoyl-[acp] dehydratase, EC 4.2.1.59
   (R)-3-hydroxy-cis-vacc-11-enoyl-[acp] => H2O + a ( 2-trans-11-cis)-octadeca-2,11-dienoyl-[acyl-carrier protein]  (cytosol)
   Genes: TD01GL000534

4. cis-vaccen-2-enoyl-[acp] reductase, EC 1.3.1.9
   Nicotinamide adenine dinucleotide - reduced + H+ + a ( 2-trans-11-cis)-octadeca-2,11-dienoyl-[acyl-carrier protein] => Cis-vaccenoyl-ACPs + Nicotinamide adenine dinucleotide  (cytosol)
   Genes: TD01GL002067

5. cis-vaccenoyl-[acp] thioesterase, EC 3.1.2.14
   H2O + Cis-vaccenoyl-ACPs => Acyl carrier protein + cis-vaccenate + H+  (cytosol)
   Genes: TD01GL002597

Genes: TD01GL002067, TD01GL002597, TD01GL002265, TD01GL002267, TD01GL000534